Lactobacillus sakei subsp. sakei DSM 20017 = JCM 1157 (Tjmoutinho/Lactobacillus): Glycerolipid metabolism
Organism: Latilactobacillus sakei subsp. sakei DSM 20017 = JCM 1157
3 reactions and 8 genes.
The model file names no subsystems; reactions are grouped by the subsystem or pathway that their identifiers have in BiGG, VMH, KEGG or MetaCyc, so a group may be only a fragment of its pathway.

- ATP + Glycerol <=> ADP + H+ + Glycerol-3-phosphate in the cytosol. ATP:glycerol 3-phosphotransferase (EC 2.7.1.30), encoded by 1423833_._3_._peg_._89.
- NAD + Glycerol <=> NADH + H+ + D-Glyceraldehyde in the cytosol. Glycerol:NAD+ oxidoreductase (EC 1.1.1.-, 1.1.1.1, 1.1.1.21), encoded by 1423833_._3_._peg_._1360 or 1423833_._3_._peg_._1365 or 1423833_._3_._peg_._1478 or 1423833_._3_._peg_._1694 or 1423833_._3_._peg_._1871 or 1423833_._3_._peg_._372.
- NAD + 1,3-Propanediol <=> NADH + H+ + 3-Hydroxypropanal in the cytosol. propane-1,3-diol:NAD+ 1-oxidoreductase (EC 1.1.1.202), encoded by 1423833_._3_._peg_._1359 or 1423833_._3_._peg_._1359.